A KEGG organism pathway
Organism: Methylacidimicrobium sp. B4
The steps and any description are KEGG's general ones. This genome's genes are matched to them by orthology.
Only part of this genome's gene assignments is listed here.

[Reactions]
  UDP-glucose <=> UDP-alpha-D-galactose (R00291, EC 5.1.3.2). Catalysed by UDP-glucose 4-epimerase: galE (MacB4_08775).

The pathway described above: Biosynthesis of nucleotide sugars - Methylacidimicrobium sp. B4
KEGG pathway mehb01250
Class: Pathway map
